Path2Models BMID000000141989: Amino sugar and nucleotide sugar metabolism
Organism: Methanosarcina acetivorans (strain ATCC 35395 / DSM 2834 / JCM 12185 / C2A)
23 reactions and 31 genes.
The model assigns no subsystems; reactions are grouped by the KEGG pathway of their KEGG reaction, so a group may be only a fragment of its pathway. Arrows are two-way because the pipeline did not curate directions.

- H2O + UDP-D-glucose(2-) + 2 NAD(+) ⇌ 3 H(+) + 2 NADH(2-) + UDP-alpha-D-glucuronate(3-) in the intracellular. UDP-glucose:NAD+ 6-oxidoreductase (EC 1.1.1.22), encoded by MA_RS23275 [MA4457] or MetaCyc_GI2O_4515_MONOMER. KEGG R00286.
- H2O + GDP-4-dehydro-6-deoxy-alpha-D-mannose(2-) ⇌ GDP-alpha-D-mannose in the intracellular. GDP-mannose 4,6-hydro-lyase (GDP-4-dehydro-6-deoxy-D-mannose-forming) (EC 4.2.1.47), encoded by gmd [MA1173] or gmd [MA1174] or MetaCyc_GI2O_1185_MONOMER or MetaCyc_GI2O_1186_MONOMER. KEGG R00888.
- H(+) + GTP + alpha-D-mannose 1-phosphate(2-) ⇌ diphosphate(3-) + GDP-alpha-D-mannose in the intracellular. GTP:alpha-D-mannose-1-phosphate guanylyltransferase (EC 2.7.7.13), encoded by MA_RS16430 [MA3140] or MA_RS19690 [MA3781] or MetaCyc_GI2O_3176_MONOMER or MetaCyc_GI2O_3824_MONOMER. KEGG R00885.
- H(+) + GDP-alpha-D-mannose + phosphate ⇌ H(+) + GDP(2-) + alpha-D-mannose 1-phosphate(2-) in the intracellular. GDP:D-mannose-1-phosphate guanylyltransferase (EC 2.7.7.22), encoded by MA_RS16430 [MA3140] or MA_RS19690 [MA3781] or MetaCyc_GI2O_3176_MONOMER or MetaCyc_GI2O_3824_MONOMER. KEGG R00883.
- alpha-D-mannose 1-phosphate(2-) ⇌ D-mannopyranose 6-phosphate(2-) in the intracellular. D-mannose 6-phosphate 1,6-phosphomutase (EC 5.4.2.8), encoded by glmM [MA0241] or glmM [MA2665] or MetaCyc_GI2O_244_MONOMER or MetaCyc_GI2O_2690_MONOMER or MetaCyc_GI2O_3057_MONOMER. KEGG R01818.
- beta-D-fructofuranose 6-phosphate(2-) ⇌ D-mannopyranose 6-phosphate(2-) in the intracellular. D-mannose-6-phosphate aldose-ketose-isomerase (EC 5.3.1.8), encoded by MA_RS19690 [MA3781] or MetaCyc_GI2O_2402_MONOMER. KEGG R00772, R01819.
- H(+) + diphosphate(3-) + UDP-D-glucose(2-) ⇌ H(+) + UTP (3-) + alpha-D-glucose 1-phosphate(2-) in the intracellular. UTP:alpha-D-glucose-1-phosphate uridylyltransferase (EC 2.7.7.9), encoded by galU [MA4459] or MetaCyc_GI2O_4517_MONOMER. KEGG R00289.
- alpha-D-glucose 6-phosphate(2-) ⇌ alpha-D-glucose 1-phosphate(2-) in the intracellular. alpha-D-Glucose 1-phosphate 1,6-phosphomutase (EC 5.4.2.10, 5.4.2.2, 5.4.2.5, 5.4.2.6, 5.4.2.8), encoded by glmM [MA0241] or glmM [MA2665] or MetaCyc_GI2O_244_MONOMER. KEGG R00959.
- alpha-D-galactose 1-phosphate(2-) + UDP-D-glucose(2-) ⇌ alpha-D-glucose 1-phosphate(2-) + UDP-alpha-D-galactose in the intracellular. UDP-glucose:alpha-D-galactose-1-phosphate uridylyltransferase (EC 2.7.7.12), encoded by MA_RS19180 [MA3680]. KEGG R00955.
- UDP-D-glucose(2-) ⇌ UDP-alpha-D-galactose in the intracellular. UDP-glucose 4-epimerase (EC 5.1.3.2), encoded by MA_RS06165 [MA1185] or MA_RS23290 [MA4460] or MA_RS23310 [MA4464] or MetaCyc_GI2O_1197_MONOMER. KEGG R00291.
- H(+) + diphosphate(3-) + UDP-alpha-D-galactose ⇌ H(+) + UTP (3-) + alpha-D-galactose 1-phosphate(2-) in the intracellular. UTP:alpha-D-galactose-1-phosphate uridylyltransferase (EC 2.7.7.10), encoded by MA_RS19180 [MA3680]. KEGG R00502.
- H(+) + diphosphate(3-) + UDP-N-acetyl-alpha-D-glucosamine(2-) ⇌ H(+) + UTP (3-) + N-acetyl-alpha-D-glucosamine 1-phosphate(2-) in the intracellular. UTP:N-acetyl-alpha-D-glucosamine-1-phosphate uridylyltransferase (EC 2.7.7.23), encoded by glmU [MA3025]. KEGG R00416.
- H(+) + CoA + N-acetyl-alpha-D-glucosamine 1-phosphate(2-) ⇌ acetyl-CoA(4-) + alpha-D-glucosamine 1-phosphate(1-) in the intracellular. Acetyl-CoA:D-glucosamine-1-phosphate N-acetyltransferase (EC 2.3.1.157), encoded by glmU [MA3025]. KEGG R05332.
- alpha-D-glucosamine 1-phosphate(1-) ⇌ 2-ammonio-2-deoxy-D-glucopyranose 6-phosphate(1-) in the intracellular. D-Glucosamine 1-phosphate 1,6-phosphomutase (EC 5.4.2.10, 5.4.2.2), encoded by glmM [MA3024]. KEGG R02060.
- L-glutamine zwitterion + beta-D-fructofuranose 6-phosphate(2-) ⇌ 2-ammonio-2-deoxy-D-glucopyranose 6-phosphate(1-) + L-glutamate in the intracellular. L-glutamine:D-fructose-6-phosphate isomerase (deaminating) (EC 2.6.1.16), encoded by glmS [MA3023] or MetaCyc_GI2O_3056_MONOMER. KEGG R00768.
- H2O + 2-ammonio-2-deoxy-D-glucopyranose 6-phosphate(1-) ⇌ NH4(+) + beta-D-fructofuranose 6-phosphate(2-) in the intracellular. D-glucosamine-6-phosphate aminohydrolase (ketol isomerizing) (EC 3.5.99.6), encoded by glmS [MA3023]. KEGG R00765.
- beta-D-fructofuranose 6-phosphate(2-) ⇌ alpha-D-glucose 6-phosphate(2-) in the intracellular. alpha-D-Glucose 6-phosphate ketol-isomerase (EC 5.3.1.9), encoded by MA_RS04275 [MA0821]. KEGG R02740.
- H(+) + alpha-D-glucose 6-phosphate(2-) + ADP ⇌ ATP + alpha-D-glucose in the intracellular. ATP:alpha-D-glucose 6-phosphotransferase (EC 2.7.1.1, 2.7.1.2), encoded by MA_RS18600 [MA3562] or pfkC [MA3563]. KEGG R01786.
- an oligophosphate + alpha-D-glucose ⇌ an oligophosphate + alpha-D-glucose 6-phosphate(2-) in the intracellular. Polyphosphate:D-glucose 6-phosphotransferase (EC 2.7.1.63), encoded by MA_RS18600 [MA3562] or pfkC [MA3563]. KEGG R02189.
- H(+) + ADP + beta-D-fructofuranose 6-phosphate(2-) ⇌ beta-D-fructofuranose + ATP in the intracellular. ATP:D-fructose 6-phosphotransferase (EC 2.7.1.1, 2.7.1.4), encoded by MA_RS09585 [MA1840] or MetaCyc_GI2O_1859_MONOMER. KEGG R00760, R00867.
- H(+) + diphosphate(3-) + CMP-N-acetyl-beta-neuraminate ⇌ N-acetylneuraminate + CTP(3-) in the intracellular. CTP:N-acetylneuraminate cytidylyltransferase (EC 2.7.7.43), encoded by MA_RS19620 [MA3766]. KEGG R01117.
- H(+) + diphosphate(3-) + CMP-N-glycoloyl-beta-neuraminate(2-) ⇌ N-glycoloylneuraminate + CTP(3-) in the intracellular. CTP:N-glycoloylneuraminate cytidylyltransferase (EC 2.7.7.43), encoded by MA_RS19620 [MA3766]. KEGG R04215.
- N-acetyl-D-mannosamine-6-phosphate + H2O + phosphoenolpyruvate ⇌ N-acetylneuraminate-9-phosphate + phosphate in the intracellular. phosphoenolpyruvate:N-acetyl-D-mannosamine-6-phosphate C-(1-carboxyvinyl)transferase (phosphate-hydrolysing, 2-carboxy-2-oxoethyl-forming) (EC 2.5.1.56, 2.5.1.57), encoded by MetaCyc_GI2O_3811_MONOMER. KEGG R04435.

Genes: MA_RS04275, glmM, MetaCyc_GI2O_244_MONOMER, galU, MetaCyc_GI2O_4517_MONOMER, MA_RS23275, MetaCyc_GI2O_4515_MONOMER, MA_RS09585, MetaCyc_GI2O_1859_MONOMER, MA_RS19690, MetaCyc_GI2O_2402_MONOMER, MetaCyc_GI2O_2690_MONOMER, MetaCyc_GI2O_3057_MONOMER, gmd, MetaCyc_GI2O_1185_MONOMER, MetaCyc_GI2O_1186_MONOMER, MA_RS16430, MetaCyc_GI2O_3176_MONOMER, MetaCyc_GI2O_3824_MONOMER, MA_RS06165, MA_RS23290, MA_RS23310, MetaCyc_GI2O_1197_MONOMER, MA_RS19180, glmS, MetaCyc_GI2O_3056_MONOMER, glmU, MA_RS19620, MA_RS18600, pfkC, MetaCyc_GI2O_3811_MONOMER